TCA cycle in Nevskia ramosa DSM 11499
Subsystem of EMBL GEMs Nevskia ramosa DSM 11499, a genome-scale metabolic model of Nevskia ramosa DSM 11499. It holds 3 reactions and 3 genes.
The model file names no subsystems; reactions are grouped by the subsystem or pathway that their identifiers have in BiGG, VMH, KEGG or MetaCyc, so a group may be only a fragment of its pathway.

- ATP + Bicarbonate + Pyruvate => ADP + H+ + Oxaloacetate + Phosphate in the cytosol. Pyruvate carboxylase (EC 6.4.1.1), encoded by WP_022975085.1.
- NAD+ + Dihydrolipoamide => H+ + NADH + Lipoamide in the cytosol. Pyruvate dehydrogenase (dihydrolipoamide dehydrogenase) reversible (EC 1.8.1.4), encoded by WP_022977020.1.
- 2-Oxoglutarate + H+ + Lipoamide <=> CO2 + S Succinyldihydrolipoamide in the cytosol. Oxoglutarate dehydrogenase (lipoamide) (EC 1.2.4.2), encoded by WP_022975193.1.

Genes: WP_022975193.1, WP_022975085.1, WP_022977020.1